AGORA2 Escherichia coli KTE71: Starch and sucrose metabolism
Organism: Escherichia coli KTE71
27 reactions and 33 genes.

1. 1,4-beta-D-Glucan glucohydrolase (BGLA), EC 3.2.1.21
   cellobiose + H2O -> 2 D-glucose  (cytosol)
   Genes: WP_000871482.1

2. beta-glucosidase (methyl-alpha-D-glucoside) (MADGBG), EC 3.2.1.21
   H2O + alpha-Methyl-D-glucoside <-> D-glucose + methanol  (cytosol)
   Genes: WP_000871482.1

3. beta-glucosidase (MBDGBG), EC 3.2.1.21
   H2O + beta-Methylglucoside <-> D-glucose + methanol  (cytosol)
   Genes: WP_000871482.1

4. Maltose phosphorylase (MLTP4), EC 2.4.1.8
   Maltose + phosphate <-> beta D-Glucose 1-phosphate + D-glucose  (cytosol)
   Genes: A1UE_RS14335 and A1UE_RS14335

5. alpha,alpha-Trehalose:orthophosphate beta-D-glucosyltransferase (TREGLUDR2), EC 2.4.1.64
   phosphate + Trehalose <-> beta D-Glucose 1-phosphate + D-glucose  (cytosol)
   Genes: A1UE_RS14335 and A1UE_RS14335

6. Sucrose:sucrose 1F-beta-D-fructosyltransferase (S1FBFRCTSLT)
   2 Sucrose <-> 1F-beta-D-Fructosylsucrose + D-glucose  (cytosol)
   Genes: A1UE_RS17165 or WP_001307697.1

7. beta-glucoside kinase, cellobiose kinase (CELLBK)
   ATP + cellobiose -> 6-Phospho-beta-D-glucosyl-(1,4)-D-glucose + ADP + H+  (cytosol)
   Genes: A1UE_RS15645 or WP_001116592.1

8. glycogen synthase (ADPGlc) (GLCS1), EC 2.4.1.21
   ADP alpha-D-glucoside(2-) -> ADP + Glycogen + H+  (cytosol)
   Genes: A1UE_RS02780

9. glycogen phosphorylase (GLCP)
   Glycogen + phosphate -> D-Glucose 1-phosphate  (cytosol)
   Genes: (A1UE_RS02835 or WP_000081923.1) or (WP_000993449.1 or A1UE_RS02785)

10. 3 phospho D glyceroyl phosphate alpha D glucose 1 phosphate 6 phosphotransferase (G16BPSi)
   3-Phospho-D-glyceroyl phosphate + D-Glucose 1-phosphate -> 3-Phospho-D-glycerate + Alpha-D-Glucose 1,6-bisphosphate  (cytosol)
   Genes: A1UE_RS00275

11. D Glucose 1 phosphate D glucose 1 phosphate 6 phosphotransferase irreversible (G1PPTi)
   2 D-Glucose 1-phosphate + H+ -> Alpha-D-Glucose 1,6-bisphosphate + D-glucose  (cytosol)
   Genes: WP_000037562.1

12. Maltodextrin phosphorylase (maltopentaose) (MLTP1), EC 2.4.1.1
   maltopentaose + phosphate <-> D-Glucose 1-phosphate + Maltotetraose  (cytosol)
   Genes: WP_000081923.1 or A1UE_RS02835

13. Maltodextrin phosphorylase (maltohexaose) (MLTP2), EC 2.4.1.1
   Maltohexaose + phosphate <-> D-Glucose 1-phosphate + maltopentaose  (cytosol)
   Genes: A1UE_RS02835 or WP_000081923.1

14. Maltodextrin phosphorylase (maltoheptaose) (MLTP3), EC 2.4.1.1
   maltoheptaose + phosphate <-> D-Glucose 1-phosphate + Maltohexaose  (cytosol)
   Genes: WP_000081923.1 or A1UE_RS02835

15. Amylomaltase (maltohexaose) (AMALT4), EC 2.4.1.25
   Maltose + Maltohexaose -> D-glucose + maltoheptaose  (cytosol)
   Genes: A1UE_RS02840

16. Amylomaltase (maltopentaose) (AMALT3), EC 2.4.1.25
   Maltose + maltopentaose -> D-glucose + Maltohexaose  (cytosol)
   Genes: A1UE_RS02840

17. Amylomaltase (maltotetraose) (AMALT2), EC 2.4.1.25
   Maltose + Maltotetraose -> D-glucose + maltopentaose  (cytosol)
   Genes: A1UE_RS02840

18. maltose-6-phosphate hydrolase (MALT6PH), EC 3.2.1.122
   H2O + Maltose 6-phosphate -> D-Glucose 6-phosphate + D-glucose  (cytosol)

19. alpha,alpha-trehalose-phosphate synthase (UDP-forming) (TRE6PS), EC 2.4.1.15
   D-Glucose 6-phosphate + UDPglucose -> H+ + alpha,alpha-Trehalose 6-phosphate + UDP  (cytosol)
   Genes: A1UE_RS11000

20. trehalose-6-phosphate hydrolase (TRE6PH), EC 3.2.1.93
   H2O + alpha,alpha-Trehalose 6-phosphate -> D-Glucose 6-phosphate + D-glucose  (cytosol)
   Genes: A1UE_RS22095

21. trehalose-phosphatase (TRE6PP), EC 3.1.3.12
   H2O + alpha,alpha-Trehalose 6-phosphate -> phosphate + Trehalose  (cytosol)
   Genes: A1UE_RS10995

22. maltose trehalose isomerase (MTI), EC 5.4.99.16
   Trehalose <-> Maltose  (cytosol)
   Genes: WP_000073223.1 or A1UE_RS05285

23. Amylomaltase (maltotriose) (AMALT1), EC 2.4.1.25
   Maltose + maltotriose -> D-glucose + Maltotetraose  (cytosol)
   Genes: A1UE_RS02840

24. Alpha-Glucosidase (MALT), EC 3.2.1.20
   H2O + Maltose -> 2 D-glucose  (cytosol)
   Genes: (WP_000695483.1 or WP_000380843.1) or A1UE_RS19595 or (A1UE_RS18145 or WP_000648978.1)

25. maltose O-acetyltransferase (MALTATr), EC 2.3.1.79
   Acetyl-CoA + Maltose <-> Acetyl-maltose + CoA  (cytosol)
   Genes: WP_000102564.1 or A1UE_RS19320

26. Alpha, Alpha-Trehalase (TREH), EC 3.2.1.28
   H2O + Trehalose -> 2 D-glucose  (cytosol)
   Genes: (WP_000841723.1 or WP_016241485.1 or A1UE_RS15185) or A1UE_RS02345 or (WP_000945878.1 or A1UE_RS12400)

27. UDPglucose Pyrophosphohydrolase (UDPGP), EC 3.6.1.45, 3.6.1.8, 3.6.1.9
   H2O + UDPglucose -> D-Glucose 1-phosphate + 2 H+ + UMP  (cytosol)
   Genes: A1UE_RS19215